Reactions with no subsystem in Coxiella burnetii (strain Dugway 5J108-111) (part 3 of 5)
Subsystem of Path2Models BMID000000141532, a genome-scale metabolic model of Coxiella burnetii (strain Dugway 5J108-111). It holds 666 reactions and 340 genes.

255. RXN-13835
   acyl-[acyl-carrier protein] + a reduced flavodoxin + dioxygen <=> a 7-hydroxy-long-chain acyl-[acp]: + an oxidized flavodoxin + H2O  (intracellular)

256. RXN-13991
   a 7,8-dihydroxy-long-chain acyl-[acp]: + dioxygen + a reduced flavodoxin <=> 7-oxoheptanoyl-[acyl-carrier-protein]: + an n-alkanal + 2 H2O + an oxidized flavodoxin  (intracellular)

257. RXN-13834
   acyl-[acyl-carrier protein] + 2 a reduced flavodoxin + 3 dioxygen <=> a pimelyl-[acp] + an n-alkanal + 2 an oxidized flavodoxin + 3 H2O + H(+)  (intracellular)

258. RXN-13836
   a 7-hydroxy-long-chain acyl-[acp]: + a reduced flavodoxin + dioxygen <=> a 7,8-dihydroxy-long-chain acyl-[acp]: + an oxidized flavodoxin + H2O  (intracellular)

259. MNXR61508_i, EC 2.3.1.41
   CO(2) + a 3-oxoacyl-[acp] + holo-[acyl-carrier protein] <=> a malonyl-[acp] + acyl-[acyl-carrier protein]  (intracellular)
   Genes: MetaCyc_GJTP_164_MONOMER or MetaCyc_GJTP_167_MONOMER or MetaCyc_GJTP_1673_MONOMER or MetaCyc_GJTP_1677_MONOMER or MetaCyc_GJTP_2032_MONOMER

260. MNXR64020_i, EC 2.3.1.41
   a cis-delta11-3-oxo-C30:1-[acp] + CO(2) + holo-[acyl-carrier protein] <=> a cis-delta9-C28:1-[acp] + a malonyl-[acp]  (intracellular)
   Genes: MetaCyc_GJTP_164_MONOMER or MetaCyc_GJTP_167_MONOMER or MetaCyc_GJTP_1673_MONOMER or MetaCyc_GJTP_1677_MONOMER or MetaCyc_GJTP_2032_MONOMER

261. MNXR64045_i, EC 2.3.1.41
   a cis-delta5-C24:1-[acp] + a malonyl-[acp] <=> a cis-delta7-3-oxo-C26:1-[acp] + CO(2) + holo-[acyl-carrier protein]  (intracellular)
   Genes: MetaCyc_GJTP_164_MONOMER or MetaCyc_GJTP_167_MONOMER or MetaCyc_GJTP_1673_MONOMER or MetaCyc_GJTP_1677_MONOMER or MetaCyc_GJTP_2032_MONOMER

262. MNXR64034_i, EC 2.3.1.41
   a cis-delta11-C30:1-[acp] + a malonyl-[acp] <=> a cis-delta13-3-oxo-C32:1-[acp] + CO(2) + holo-[acyl-carrier protein]  (intracellular)
   Genes: MetaCyc_GJTP_164_MONOMER or MetaCyc_GJTP_167_MONOMER or MetaCyc_GJTP_1673_MONOMER or MetaCyc_GJTP_1677_MONOMER or MetaCyc_GJTP_2032_MONOMER

263. MNXR64047_i, EC 2.3.1.41
   a cis-delta13-C32:1-[acp] + a malonyl-[acp] <=> a cis-delta15-3-oxo-C34:1-[acp] + CO(2) + holo-[acyl-carrier protein]  (intracellular)
   Genes: MetaCyc_GJTP_164_MONOMER or MetaCyc_GJTP_167_MONOMER or MetaCyc_GJTP_1673_MONOMER or MetaCyc_GJTP_1677_MONOMER or MetaCyc_GJTP_2032_MONOMER

264. MNXR64038_i, EC 2.3.1.41
   a cis-docos-3-enoyl-[acp] + a malonyl-[acp] <=> a cis-delta5-3-oxo-C24:1-[acp] + CO(2) + holo-[acyl-carrier protein]  (intracellular)
   Genes: MetaCyc_GJTP_164_MONOMER or MetaCyc_GJTP_167_MONOMER or MetaCyc_GJTP_1673_MONOMER or MetaCyc_GJTP_1677_MONOMER or MetaCyc_GJTP_2032_MONOMER

265. MNXR64080_i, EC 1.1.1.100
   H(+) + a cis-delta5-3-oxo-C24:1-[acp] + NADPH <=> a cis-delta5-3-hydroxyC24:1-[acp] + NADP(+)  (intracellular)

266. MNXR23868_i, EC 1.1.1.100
   H(+) + NADPH + a 3-oxo-octanoyl-[acp] <=> a (R)-3-hydroxyoctanoyl-[acp] + NADP(+)  (intracellular)

267. MNXR20007_i, EC 4.2.1.59
   H2O + a trans oct-2-enoyl-[acp] <=> a (R)-3-hydroxyoctanoyl-[acp]  (intracellular)

268. MNXR64037_i, EC 1.1.1.100
   H(+) + a cis,cis-delta9,21-3-oxo-C40:2-[acp] + NADPH <=> a cis,cis-delta9,21-3-hydroxyC40:2-[acp] + NADP(+)  (intracellular)
   Genes: MetaCyc_GJTP_160_MONOMER or MetaCyc_GJTP_760_MONOMER or MetaCyc_GJTP_1675_MONOMER or MetaCyc_GJTP_2316_MONOMER

269. MNXR24664_i
   dioxygen + NADPH + 14-oxolanosterol <=> 4,4-dimethyl-5alpha-cholesta-8,14,24-trien-3beta-ol + H2O + formate + NADP(+)  (intracellular)

270. Formyl-L-methionyl peptide amidohydrolase, EC 3.5.1.88
   H2O + formyl-L-methionyl peptide <=> H(+) + formate + methionyl peptide  (intracellular)
   Genes: MetaCyc_GJTP_113_MONOMER or MetaCyc_GJTP_1116_MONOMER

271. R09094
   H(+) + formate <=> CO(2) + H2  (intracellular)
   Genes: MetaCyc_GJTP_586_MONOMER

272. MNXR61463_i, EC 1.2.4.4
   H(+) + 3-methyl-2-oxobutanoate + an [apo BCAA dehydrogenase E2 protein] N6-lipoyl-L-lysine <=> an [apo BCAA dehydrogenase E2 protein] N6-S-[2-methylpropanoyl]dihydrolipoyl-L-lysine + CO(2)  (intracellular)

273. MNXR19382_i, EC 2.3.1.168
   isobutyryl-CoA + an [apo BCAA dehydrogenase E2 protein] N6-dihydrolipoyl-L-lysine <=> an [apo BCAA dehydrogenase E2 protein] N6-S-[2-methylpropanoyl]dihydrolipoyl-L-lysine + CoA  (intracellular)

274. 3-methyl-2-oxobutanoate:NAD+ oxidoreductase (CoA-mehtylpropanoylating), EC 1.2.1.25
   CoA + 3-methyl-2-oxobutanoate + NAD(+) <=> NADH(2-) + CO(2) + isobutyryl-CoA  (intracellular)
   Genes: MetaCyc_GJTP_692_MONOMER

275. MNXR24112_i, EC 1.2.4.1
   H(+) + pyruvate + a [pyruvate dehydrogenase E2 protein] N6-lipoyl-L-lysine <=> CO(2) + a [pyruvate dehydrogenase E2 protein] N6-S-acetyldihydrolipoyl-L-lysine  (intracellular)
   Genes: MetaCyc_GJTP_692_MONOMER or MetaCyc_GJTP_693_MONOMER or MetaCyc_GJTP_743_MONOMER or MetaCyc_GJTP_744_MONOMER or MetaCyc_GJTP_750_MONOMER or MetaCyc_GJTP_751_MONOMER or MetaCyc_GJTP_1708_MONOMER

276. MNXR62612_i
   Thiamine diphosphate + a [pyruvate dehydrogenase E2 protein] N6-S-acetyldihydrolipoyl-L-lysine <=> a [pyruvate dehydrogenase E2 protein] N6-lipoyl-L-lysine + 2-Hydroxyethyl-ThPP  (intracellular)
   Genes: MetaCyc_GJTP_692_MONOMER or MetaCyc_GJTP_693_MONOMER or MetaCyc_GJTP_743_MONOMER or MetaCyc_GJTP_744_MONOMER or MetaCyc_GJTP_750_MONOMER or MetaCyc_GJTP_751_MONOMER or MetaCyc_GJTP_1708_MONOMER

277. MNXR24110_i, EC 1.8.1.4
   H(+) + NADH(2-) + a [pyruvate dehydrogenase E2 protein] N6-lipoyl-L-lysine <=> a [pyruvate dehydrogenase E2 protein] N6-dihydrolipoyl-L-lysine + NAD(+)  (intracellular)

278. MNXR24111_i, EC 2.3.1.12
   CoA + a [pyruvate dehydrogenase E2 protein] N6-S-acetyldihydrolipoyl-L-lysine <=> a [pyruvate dehydrogenase E2 protein] N6-dihydrolipoyl-L-lysine + acetyl-CoA(4-)  (intracellular)
   Genes: MetaCyc_GJTP_691_MONOMER or MetaCyc_GJTP_1707_MONOMER

279. MNXR62625_i, EC 2.3.1.9
   CoA + β-ketovaleryl-CoA <=> acetyl-CoA(4-) + propanoyl-CoA  (intracellular)
   Genes: MetaCyc_GJTP_1137_MONOMER

280. MNXR62077_i, EC 6.2.1.17
   diphosphate(3-) + AMP + propanoyl-CoA <=> CoA + ATP + propionate  (intracellular)
   Genes: MetaCyc_GJTP_831_MONOMER

281. MNXR61478_i, EC 2.3.3.5
   H2O + oxaloacetate + propanoyl-CoA <=> H(+) + CoA + (2S,3S)-2-methylcitrate(3-)  (intracellular)
   Genes: MetaCyc_GJTP_876_MONOMER

282. MNXR33677_i, EC 4.2.1.79
   (Z)-but-2-ene-1,2,3-tricarboxylate + H2O <=> (2S,3S)-2-methylcitrate(3-)  (intracellular)
   Genes: MetaCyc_GJTP_1231_MONOMER

283. MNXR55828_i, EC 2.3.1.12
   (R)-dihydrolipoamide + acetyl-CoA(4-) <=> CoA + S-acetyldihydrolipoamide  (intracellular)
   Genes: MetaCyc_GJTP_691_MONOMER or MetaCyc_GJTP_1707_MONOMER

284. MNXR61852_i, EC 6.4.1.2
   H(+) + ADP + phosphate + malonyl-CoA <=> acetyl-CoA(4-) + ATP + bicarbonate  (intracellular)
   Genes: MetaCyc_GJTP_299_MONOMER or MetaCyc_GJTP_508_MONOMER or MetaCyc_GJTP_1016_MONOMER

285. MNXR20175_i, EC 6.3.4.14
   H(+) + a carboxylated-biotinylated [BCCP dimer] + ADP + phosphate <=> ATP + bicarbonate + a biotinylated [BCCP dimer]  (intracellular)
   Genes: MetaCyc_GJTP_298_MONOMER

286. MNXR62030_i, EC 6.4.1.4
   H(+) + ADP + phosphate + 3-methylglutaconyl-CoA <=> ATP + bicarbonate + 3-methylcrotonyl-CoA  (intracellular)
   Genes: MetaCyc_GJTP_1134_MONOMER or MetaCyc_GJTP_1136_MONOMER

287. MNXR6776_i, EC 4.1.1.31
   oxaloacetate + phosphate <=> bicarbonate + phosphoenolpyruvate  (intracellular)

288. R07641, EC 6.3.4.16, 6.3.5.5
   2 H(+) + carbamoyl phosphate(2-) + 2 ADP + phosphate <=> NH4(+) + 2 ATP + bicarbonate  (intracellular)
   Genes: MetaCyc_GJTP_1455_MONOMER or MetaCyc_GJTP_1456_MONOMER

289. MNXR21397_i, EC 6.3.1.-
   H(+) + diphosphate(3-) + N-acetylmuramoyl-L-alanyl-D-isoglutaminyl-N-(β-D-asparaginyl)-L-lysyl-D-alanyl-D-alanine-diphosphoundecaprenyl-N-acetylglucosamine + AMP <=> N-acetylmuramoyl-L-alanyl-D-isoglutaminyl-N-(β-D-asparatyl)-L-lysyl-D-alanyl-D-alanine-diphosphoundecaprenyl-N-acetylglucosamine + NH4(+) + ATP  (intracellular)
   Genes: MetaCyc_GJTP_964_MONOMER

290. MNXR37072_i, EC 4.4.1.-
   H2O + cystine zwitterion <=> NH4(+) + pyruvate + 3-disulfanyl-L-alanine zwitterion  (intracellular)
   Genes: MetaCyc_GJTP_1351_MONOMER or MetaCyc_GJTP_2234_MONOMER

291. RXN-14033
   alpha-aminobutyric acid + H2O <=> 2-oxobutanoate + NH4(+) + 2 H(+)  (intracellular)
   Genes: MetaCyc_GJTP_1351_MONOMER or MetaCyc_GJTP_2234_MONOMER

292. MNXR5580_i, EC 4.4.1.1
   NH4(+) + 2-oxobutanoate <=> L-homoserine zwitterion  (intracellular)
   Genes: MetaCyc_GJTP_1351_MONOMER or MetaCyc_GJTP_2234_MONOMER

293. RXN-14049
   L-homoserine zwitterion <=> H(+) + 2-aminobut-2-enoate: C4H6NO2 + H2O  (intracellular)
   Genes: MetaCyc_GJTP_1351_MONOMER or MetaCyc_GJTP_2234_MONOMER

294. RXN-14048
   L-cystathionine dizwitterion <=> H(+) + 2-aminobut-2-enoate: C4H6NO2 + L-cysteine zwitterion  (intracellular)
   Genes: MetaCyc_GJTP_1351_MONOMER or MetaCyc_GJTP_2234_MONOMER

295. MNXR4863_i
   H(+) + H2O + 2-(sulfomethyl)thiazolidine-4-carboxylate <=> sulfoacetaldehyde + L-cysteine zwitterion  (intracellular)

296. MNXR49832_i, EC 2.8.1.7
   L-cysteine zwitterion + a [ThiI sulfur-carrier protein]-L-cysteine <=> a [ThiI sulfur-carrier protein]-S-sulfanylcysteine + L-alanine zwitterion  (intracellular)
   Genes: MetaCyc_GJTP_1299_MONOMER or MetaCyc_GJTP_1530_MONOMER

297. MNXR24016_i
   a ThiI sulfur-carrier protein + AMP + a thiocarboxy-adenylated-[ThiS-Protein] <=> a [ThiI sulfur-carrier protein]-S-sulfanylcysteine + a carboxy-adenylated-[ThiS sulfur-carrier protein]  (intracellular)

298. MNXR24017_i, EC 2.7.7.73
   diphosphate(3-) + a carboxy-adenylated-[ThiS sulfur-carrier protein] <=> a ThiS sulfur-carrier protein + ATP  (intracellular)

299. MNXR24802_i, EC 2.8.1.10
   2-iminoacetate + 1-deoxy-D-xylulose 5-phosphate(2-) + a thiocarboxy-adenylated-[ThiS-Protein] <=> a ThiS sulfur-carrier protein + 2 H2O + (R,Z)- 2-(2-carboxy-4-methylthiazol-5(2H)-ylidene)ethyl phosphate  (intracellular)
   Genes: MetaCyc_GJTP_1842_MONOMER

300. MNXR62641_i, EC 2.5.1.3
   2 H(+) + 2-Methyl-4-amino-5-hydroxymethylpyrimidine diphosphate + (R,Z)- 2-(2-carboxy-4-methylthiazol-5(2H)-ylidene)ethyl phosphate <=> diphosphate(3-) + CO(2) + thiamine(1+) monophosphate(2-)  (intracellular)
   Genes: MetaCyc_GJTP_1841_MONOMER

301. MNXR61998_i, EC 1.2.4.4
   H(+) + 4-methyl-2-oxopentanoate + an [apo BCAA dehydrogenase E2 protein] N6-lipoyl-L-lysine <=> a [apo BCAA dehydrogenase E2 protein] N6-S-[3-methylbutanoyl]dihydrolipoyl-L-lysine + CO(2)  (intracellular)

302. MNXR61993_i, EC 2.3.1.168
   a [apo BCAA dehydrogenase E2 protein] N6-S-[3-methylbutanoyl]dihydrolipoyl-L-lysine + CoA <=> an [apo BCAA dehydrogenase E2 protein] N6-dihydrolipoyl-L-lysine + isovaleryl-CoA  (intracellular)

303. MNXR22918_i, EC 1.8.1.4
   H(+) + NADH(2-) + an [apo BCAA dehydrogenase E2 protein] N6-lipoyl-L-lysine <=> an [apo BCAA dehydrogenase E2 protein] N6-dihydrolipoyl-L-lysine + NAD(+)  (intracellular)

304. MNXR37192_i, EC 2.3.1.168
   2-methylbutanoyl-CoA + an [apo BCAA dehydrogenase E2 protein] N6-dihydrolipoyl-L-lysine <=> [lipoamide acyltransferase] N6-S-[2-methylbutanoyl]dihydrolipoyl-L-lysine + CoA  (intracellular)

305. MNXR20554_i, EC 1.2.4.4
   (S)-3-methyl-2-oxovalerate + an [apo BCAA dehydrogenase E2 protein] N6-lipoyl-L-lysine <=> [lipoamide acyltransferase] N6-S-[2-methylbutanoyl]dihydrolipoyl-L-lysine + CO(2)  (intracellular)

306. MNXR61624_i, EC 1.2.1.-
   CoA + 4-methyl-2-oxopentanoate + NAD(+) <=> NADH(2-) + CO(2) + isovaleryl-CoA  (intracellular)
   Genes: MetaCyc_GJTP_1706_MONOMER

307. MNXR63858_i, EC 1.3.8.4
   an oxidized electron-transfer flavoprotein + isovaleryl-CoA <=> a reduced electron-transfer flavoprotein + 3-methylcrotonyl-CoA  (intracellular)
   Genes: MetaCyc_GJTP_1138_MONOMER

308. MNXR20180_i, EC 1.3.8.1
   crotonoyl-CoA(4-) + a reduced electron-transfer flavoprotein <=> an oxidized electron-transfer flavoprotein + butanoyl-CoA  (intracellular)

309. MNXR63112_i, EC 1.3.8.7
   an oxidized electron-transfer flavoprotein + decanoyl-CoA <=> a reduced electron-transfer flavoprotein + trans-dec-2-enoyl-CoA  (intracellular)
   Genes: MetaCyc_GJTP_1577_MONOMER

310. MNXR62459_i, EC 1.3.8.7
   an oxidized electron-transfer flavoprotein + a medium-chain 2,3,4-saturated fatty acyl CoA <=> a reduced electron-transfer flavoprotein + a medium-chain trans-2,3-dehydroacyl-CoA  (intracellular)
   Genes: MetaCyc_GJTP_1577_MONOMER

311. MNXR61857_i, EC 1.3.8.-
   an oxidized electron-transfer flavoprotein + a 2,3,4-saturated fatty acyl CoA <=> a reduced electron-transfer flavoprotein + a trans-2-enoyl-CoA  (intracellular)
   Genes: MetaCyc_GJTP_1577_MONOMER

312. MNXR36760_i, EC 1.3.8.5
   an oxidized electron-transfer flavoprotein + 2-methylbutanoyl-CoA <=> a reduced electron-transfer flavoprotein + 2-methylbut-2-enoyl-CoA  (intracellular)

313. MNXR64201_i, EC 4.2.1.17
   H2O + 2-methylbut-2-enoyl-CoA <=> 2-methyl-3-hydroxybutyryl-CoA  (intracellular)
   Genes: MetaCyc_GJTP_1575_MONOMER or MetaCyc_GJTP_2030_MONOMER

314. MNXR61443_i, EC 1.1.1.178
   H(+) + NADH(2-) + 2-methylacetoacetyl-CoA(4-) <=> 2-methyl-3-hydroxybutyryl-CoA + NAD(+)  (intracellular)
   Genes: MetaCyc_GJTP_971_MONOMER

315. MNXR23951_i, EC 1.3.1.9
   H(+) + NADH(2-) + a trans-Δ2-decenoyl-[acp] <=> a decanoyl-[acp] + NAD(+)  (intracellular)

316. MNXR37883_i, EC 2.3.1.41
   CO(2) + a 3-oxo-dodecanoyl-[acp] + holo-[acyl-carrier protein] <=> a decanoyl-[acp] + a malonyl-[acp]  (intracellular)

317. MNXR63795_i, EC 2.3.1.41
   H(+) + a decanoyl-[acp] + malonyl-CoA <=> CoA + CO(2) + a 3-oxo-dodecanoyl-[acp]  (intracellular)
   Genes: MetaCyc_GJTP_164_MONOMER or MetaCyc_GJTP_167_MONOMER or MetaCyc_GJTP_1673_MONOMER or MetaCyc_GJTP_1677_MONOMER or MetaCyc_GJTP_2032_MONOMER

318. MNXR23874_i, EC 1.1.1.100
   H(+) + NADPH + a 3-oxo-dodecanoyl-[acp] <=> a (R)-3-hydroxydodecanoyl-[acp] + NADP(+)  (intracellular)

319. MNXR23875_i, EC 4.2.1.59
   H2O + a trans dodec-2-enoyl-[acp] <=> a (R)-3-hydroxydodecanoyl-[acp]  (intracellular)

320. RXN-14023
   glycolaldehyde + H(+) + NADPH <=> ethylene glycol + NADP(+)  (intracellular)
   Genes: MetaCyc_GJTP_2038_MONOMER

321. MNXR5779_i
   2 H2O + NADP(+) + 14-oxolanosterol <=> H(+) + dioxygen + NADPH + 14-hydroxylanosterol  (intracellular)

322. MNXR64137_i
   H2O + NADP(+) + 14-hydroxylanosterol <=> H(+) + dioxygen + NADPH + lanosterol  (intracellular)

323. MNXR22215_i
   2 Fe(2+) + 2 dioxygen <=> 2 Fe(3+) + 2 superoxide  (intracellular)

324. MNXR62621_i
   H(+) + Fe(2+) + hydrogen peroxide <=> Fe(3+) + H2O + hydroxyl  (intracellular)

325. MNXR62371_i
   H(+) + 8-oxo-GTP <=> GTP + hydroxyl  (intracellular)

326. MNXR62372_i
   H(+) + 8-oxo-dGTP <=> dGTP(3-) + hydroxyl  (intracellular)

327. 1,2-bis(4-hydroxy-3-methoxyphenyl)ethylene:oxygen oxidoreductase (alpha-beta-bond-cleaving), EC 1.13.11.43
   dioxygen + 3,3'-dimethoxystilbene-4,4'-diol <=> 2 vanillin  (intracellular)
   Genes: MetaCyc_GJTP_1098_MONOMER

328. MNXR23871_i, EC 1.1.1.100
   H(+) + NADPH + a 3-oxo-decanoyl-[acp] <=> NADP(+) + an (R)-3-hydroxydecanoyl-[acp]  (intracellular)

329. MNXR20342_i, EC 4.2.1.59
   H2O + a trans-Δ2-decenoyl-[acp] <=> an (R)-3-hydroxydecanoyl-[acp]  (intracellular)

330. primary_alcohol:NADP+ oxidoreductase, EC 1.1.1.2, 1.1.1.71
   H(+) + aldehyde + NADPH <=> NADP(+) + a primary alcohol  (intracellular)
   Genes: MetaCyc_GJTP_2038_MONOMER

331. Glycerophosphodiester glycerophosphohydrolase, EC 3.1.4.46
   H2O + glycerol 1-phosphodiester <=> H(+) + sn-glycerol 3-phosphate(2-) + a primary alcohol  (intracellular)
   Genes: MetaCyc_GJTP_695_MONOMER

332. phosphate-monoester phosphohydrolase, EC 3.1.3.1, 3.1.3.2
   a primary alcohol + phosphate <=> phosphate monoester (0) + H2O  (intracellular)
   Genes: MetaCyc_GJTP_354_MONOMER or MetaCyc_GJTP_1840_MONOMER

333. Carboxylic-ester hydrolase, EC 3.1.1.1
   H(+) + fatty acid anion + a primary alcohol <=> carboxylic ester + H2O  (intracellular)
   Genes: MetaCyc_GJTP_1104_MONOMER or MetaCyc_GJTP_2182_MONOMER

334. MNXR61450_i, EC 1.11.1.15
   [protein]-disulfide + H2O + a primary alcohol <=> alkyl hydroperoxide + 2 peptidyl-cysteine  (intracellular)
   Genes: MetaCyc_GJTP_319_MONOMER or MetaCyc_GJTP_557_MONOMER or MetaCyc_GJTP_1148_MONOMER

335. MNXR63926_i, EC 1.11.1.15
   thioredoxin + alkyl hydroperoxide <=> thioredoxin disulfide + H2O + a primary alcohol  (intracellular)
   Genes: MetaCyc_GJTP_319_MONOMER or MetaCyc_GJTP_557_MONOMER or MetaCyc_GJTP_1148_MONOMER

336. MNXR37148_i, EC 3.8.1.5
   halide + a primary alcohol <=> 1-haloalkanes + H2O  (intracellular)
   Genes: MetaCyc_GJTP_1393_MONOMER

337. MNXR64198_i
   thioredoxin <=> thioredoxin disulfide + 2 e(-)  (intracellular)

338. MNXR63596_i, EC 1.8.4.11
   thioredoxin + a protein-L-methionine-(S)-S-oxide <=> thioredoxin disulfide + H2O + L-methionine zwitterion  (intracellular)
   Genes: MetaCyc_GJTP_1479_MONOMER

339. MNXR24120_i, EC 2.4.99.17
   2 H(+) + an epoxyqueuosine34 in tRNA + adenine + L-methionine zwitterion <=> a 7-aminomethyl-7-deazaguanosine34 in tRNA + S-adenosyl-L-methionine  (intracellular)
   Genes: MetaCyc_GJTP_1371_MONOMER

340. MNXR63854_i, EC 2.4.2.29
   7-ammoniomethyl-7-deazaguanine + a guanine34 in tRNA <=> a 7-aminomethyl-7-deazaguanosine34 in tRNA + guanine  (intracellular)
   Genes: MetaCyc_GJTP_1242_MONOMER

341. MNXR24172_i, EC 3.2.2.1
   H2O + guanosine <=> aldehydo-D-ribose + guanine  (intracellular)

342. MNXR5507_i, EC 3.2.2.-
   H2O + cytidine <=> aldehydo-D-ribose + cytosine  (intracellular)

343. MNXR6175_i, EC 3.2.2.3
   H2O + uridine <=> uracil + aldehydo-D-ribose  (intracellular)

344. MNXR24255_i
   beta-D-ribose <=> aldehydo-D-ribose  (intracellular)

345. MNXR24137_i, EC 3.2.2.27
   uracil + an AP(apurinic or apyrimidinic) site created by glycosylic bond cleavage <=> a DNA with uracil  (intracellular)
   Genes: MetaCyc_GJTP_1119_MONOMER or MetaCyc_GJTP_1122_MONOMER

346. MNXR62085_i, EC 2.4.2.29
   H(+) + queuine + a guanine34 in tRNA <=> guanine + queuosine at position 34 of a tRNA  (intracellular)
   Genes: MetaCyc_GJTP_1242_MONOMER

347. MNXR49556_i
   an epoxyqueuosine34 in tRNA <=> queuosine at position 34 of a tRNA  (intracellular)

348. MNXR6043_i, EC 2.1.1.107
   S-adenosyl-L-homocysteine + precorrin-2(7-) <=> S-adenosyl-L-methionine + precorrin-1(8-)  (intracellular)
   Genes: MetaCyc_GJTP_2287_MONOMER

349. S-adenosyl-L-methionine:uroporphyrinogen-III C-methyltransferase, EC 2.1.1.107
   H(+) + S-adenosyl-L-homocysteine + precorrin-1(8-) <=> S-adenosyl-L-methionine + uroporphyrinogen III(8-)  (intracellular)
   Genes: MetaCyc_GJTP_2287_MONOMER

350. MNXR5286_i, EC 2.1.1.107
   H(+) + 2 S-adenosyl-L-homocysteine + precorrin-2(7-) <=> 2 S-adenosyl-L-methionine + uroporphyrinogen III(8-)  (intracellular)
   Genes: MetaCyc_GJTP_2287_MONOMER

351. MNXR62389_i, EC 2.1.1.197
   S-adenosyl-L-homocysteine + malonyl-CoA methyl ester <=> S-adenosyl-L-methionine + malonyl-CoA  (intracellular)

352. MNXR63875_i, EC 6.4.1.2
   a biotinylated [BCCP dimer] + malonyl-CoA <=> a carboxylated-biotinylated [BCCP dimer] + acetyl-CoA(4-)  (intracellular)
   Genes: MetaCyc_GJTP_299_MONOMER or MetaCyc_GJTP_508_MONOMER or MetaCyc_GJTP_1016_MONOMER

353. MNXR19372_i, EC 2.3.1.128
   CoA + a ribosomal protein-N-acetyl-L-alanine <=> acetyl-CoA(4-) + a ribosomal protein-L-alanine  (intracellular)
   Genes: MetaCyc_GJTP_926_MONOMER or MetaCyc_GJTP_1665_MONOMER

354. MNXR63950_i, EC 2.3.1.16, 2.3.1.n11
   CoA + 3-oxo-5,6-dehydrosuberyl-CoA <=> acetyl-CoA(4-) + 2,3-dehydroadipyl-CoA  (intracellular)
   Genes: MetaCyc_GJTP_1576_MONOMER

355. MNXR63951_i, EC 4.2.1.17
   H2O + 2,3-dehydroadipyl-CoA <=> 3-hydroxyadipyl-CoA  (intracellular)
   Genes: MetaCyc_GJTP_1575_MONOMER or MetaCyc_GJTP_2030_MONOMER

356. MNXR61984_i, EC 2.3.3.10
   H2O + acetyl-CoA(4-) + acetoacetyl-CoA <=> H(+) + CoA + (3S)-3-hydroxy-3-methylglutaryl-CoA(5-)  (intracellular)
   Genes: MetaCyc_GJTP_2031_MONOMER

357. MNXR63213_i, EC 2.3.1.174
   CoA + 3-oxoadipyl-CoA(5-) <=> acetyl-CoA(4-) + succinyl-CoA  (intracellular)
   Genes: MetaCyc_GJTP_1576_MONOMER

358. MNXR61879_i, EC 2.3.1.109
   H(+) + CoA + N(2)-(3-carboxylatopropionyl)-L-arginine(1-) <=> L-argininium(1+) + succinyl-CoA  (intracellular)

359. MNXR61836_i, EC 2.3.1.37
   H(+) + glycine + succinyl-CoA <=> CoA + CO(2) + 5-aminolevulinate  (intracellular)
   Genes: MetaCyc_GJTP_2097_MONOMER

360. MNXR63219_i
   H(+) + a 2(R)-hydroperoxy fatty acid <=> CO(2) + H2O + fatty aldehyde  (intracellular)

361. MNXR63794_i, EC 2.3.1.41
   H(+) + an octanoyl-[acp] + malonyl-CoA <=> CoA + CO(2) + a 3-oxo-decanoyl-[acp]  (intracellular)
   Genes: MetaCyc_GJTP_164_MONOMER or MetaCyc_GJTP_167_MONOMER or MetaCyc_GJTP_1673_MONOMER or MetaCyc_GJTP_1677_MONOMER or MetaCyc_GJTP_2032_MONOMER

362. MNXR37882_i, EC 2.3.1.41
   CO(2) + a 3-oxo-decanoyl-[acp] + holo-[acyl-carrier protein] <=> an octanoyl-[acp] + a malonyl-[acp]  (intracellular)

363. MNXR23950_i, EC 1.3.1.9
   H(+) + NADH(2-) + a trans oct-2-enoyl-[acp] <=> an octanoyl-[acp] + NAD(+)  (intracellular)

364. MNXR23949_i, EC 1.3.1.9
   H(+) + NADH(2-) + a trans hex-2-enoyl-[acp] <=> a hexanoyl-[acp] + NAD(+)  (intracellular)

365. MNXR63793_i, EC 2.3.1.41
   H(+) + a hexanoyl-[acp] + malonyl-CoA <=> CoA + CO(2) + a 3-oxo-octanoyl-[acp]  (intracellular)
   Genes: MetaCyc_GJTP_164_MONOMER or MetaCyc_GJTP_167_MONOMER or MetaCyc_GJTP_1673_MONOMER or MetaCyc_GJTP_1677_MONOMER or MetaCyc_GJTP_2032_MONOMER

366. MNXR37881_i, EC 2.3.1.41
   CO(2) + a 3-oxo-octanoyl-[acp] + holo-[acyl-carrier protein] <=> a malonyl-[acp] + a hexanoyl-[acp]  (intracellular)

367. MNXR24531_i, EC 2.3.1.41
   CoA + CO(2) + a 3-oxo-behenoyl-[acp] <=> icosanoyl-CoA(4-) + a malonyl-[acp]  (intracellular)
   Genes: MetaCyc_GJTP_164_MONOMER or MetaCyc_GJTP_167_MONOMER or MetaCyc_GJTP_1673_MONOMER or MetaCyc_GJTP_1677_MONOMER or MetaCyc_GJTP_2032_MONOMER

368. MNXR47463_i, EC 2.3.1.41
   CO(2) + an acetoacetyl-[acp] + holo-[acyl-carrier protein] <=> acetyl-[acyl-carrier protein] + a malonyl-[acp]  (intracellular)

369. MNXR64018_i, EC 2.3.1.41
   a cis-delta19-C38:1-[acp] + a malonyl-[acp] <=> a cis-delta21-3-oxo-C40:1-[acp] + CO(2) + holo-[acyl-carrier protein]  (intracellular)

370. RXN3O-1803
   a palmitoyl-[acp] + a malonyl-[acp] <=> a 3-oxo-stearoyl-[acp] + CO(2) + holo-[acyl-carrier protein]  (intracellular)

371. MNXR37880_i, EC 2.3.1.41
   CO(2) + a 3-oxo-hexanoyl-[acp] + holo-[acyl-carrier protein] <=> a butyryl-[acp] + a malonyl-[acp]  (intracellular)

372. MNXR23948_i, EC 1.3.1.9
   H(+) + NADH(2-) + a crotonyl-[acp] <=> a butyryl-[acp] + NAD(+)  (intracellular)

373. MNXR63792_i, EC 2.3.1.41
   H(+) + a butyryl-[acp] + malonyl-CoA <=> CoA + CO(2) + a 3-oxo-hexanoyl-[acp]  (intracellular)
   Genes: MetaCyc_GJTP_164_MONOMER or MetaCyc_GJTP_167_MONOMER or MetaCyc_GJTP_1673_MONOMER or MetaCyc_GJTP_1677_MONOMER or MetaCyc_GJTP_2032_MONOMER

374. MNXR23864_i, EC 1.1.1.100
   H(+) + NADPH + a 3-oxo-hexanoyl-[acp] <=> an (R)-3-hydroxyhexanoyl-[acp] + NADP(+)  (intracellular)

375. MNXR23865_i, EC 4.2.1.59
   H2O + a trans hex-2-enoyl-[acp] <=> an (R)-3-hydroxyhexanoyl-[acp]  (intracellular)

376. MNXR64025_i, EC 1.1.1.100
   H(+) + a cis,cis-delta17,35-3-oxo-C54:2-[acp] + NADPH <=> a cis,cis-delta17,35-3-hydroxyC54:2-[acp] + NADP(+)  (intracellular)
   Genes: MetaCyc_GJTP_160_MONOMER or MetaCyc_GJTP_760_MONOMER or MetaCyc_GJTP_1675_MONOMER or MetaCyc_GJTP_2316_MONOMER

377. MNXR64058_i, EC 1.1.1.100
   H(+) + a cis,cis-delta5,17-3-oxo-C36:2-[acp] + NADPH <=> a cis,cis-delta5,17-3-hydroxyC36:2[acp] + NADP(+)  (intracellular)
   Genes: MetaCyc_GJTP_160_MONOMER or MetaCyc_GJTP_760_MONOMER or MetaCyc_GJTP_1675_MONOMER or MetaCyc_GJTP_2316_MONOMER

378. MNXR64075_i, EC 1.1.1.100
   H(+) + a cis,cis-delta11,23-3-oxo-C42:2-[acp] + NADPH <=> a cis,cis-delta11,23-3-hydroxyC42:2-[acp] + NADP(+)  (intracellular)
   Genes: MetaCyc_GJTP_160_MONOMER or MetaCyc_GJTP_760_MONOMER or MetaCyc_GJTP_1675_MONOMER or MetaCyc_GJTP_2316_MONOMER

379. MNXR23861_i, EC 1.1.1.100
   H(+) + NADPH + an acetoacetyl-[acp] <=> NADP(+) + a (R)-3-hydroxybutanoyl-[acp]  (intracellular)
   Genes: MetaCyc_GJTP_160_MONOMER or MetaCyc_GJTP_760_MONOMER or MetaCyc_GJTP_1675_MONOMER or MetaCyc_GJTP_2316_MONOMER

380. MNXR20006_i, EC 4.2.1.59
   H2O + a crotonyl-[acp] <=> a (R)-3-hydroxybutanoyl-[acp]  (intracellular)

381. MNXR62733_i, EC 1.1.1.100
   H(+) + NADPH + 3-oxo-eicosatrienoyl-CoA <=> NADP(+) + 3-hydroxy-eicosatrienoyl-CoA  (intracellular)
   Genes: MetaCyc_GJTP_160_MONOMER or MetaCyc_GJTP_760_MONOMER or MetaCyc_GJTP_1675_MONOMER or MetaCyc_GJTP_2316_MONOMER

382. MNXR20969_i, EC 1.1.1.100
   H(+) + a 3-oxo-cis-Δ9-hexadecenoyl-[acp] + NADPH <=> a 3R-hydroxy cis Δ9-hexadecenoyl-[acp] + NADP(+)  (intracellular)

383. MNXR20970_i, EC 4.2.1.59
   a 3R-hydroxy cis Δ9-hexadecenoyl-[acp] <=> a trans-Δ3-cis-Δ9-hexadecenoyl-[acp] + H2O  (intracellular)

384. MNXR62742_i, EC 1.1.1.100
   H(+) + NADPH + a 3-oxo-docosapentaenoyl [acp] <=> NADP(+) + 3R-hydroxy-docosapentaenoyl [acp]  (intracellular)

385. MNXR64056_i, EC 1.1.1.100
   H(+) + a cis,cis-delta7,25-3-oxo-C44:2-[acp] + NADPH <=> a cis,cis-delta7,25-3-hydroxyC44:2-[acp] + NADP(+)  (intracellular)
   Genes: MetaCyc_GJTP_160_MONOMER or MetaCyc_GJTP_760_MONOMER or MetaCyc_GJTP_1675_MONOMER or MetaCyc_GJTP_2316_MONOMER

386. MNXR64017_i, EC 1.1.1.100
   H(+) + a cis,cis-delta15,33-3-oxo-C52:2-[acp] + NADPH <=> a cis,cis-delta15,33-3-hydroxy C52:2-[acp] + NADP(+)  (intracellular)
   Genes: MetaCyc_GJTP_160_MONOMER or MetaCyc_GJTP_760_MONOMER or MetaCyc_GJTP_1675_MONOMER or MetaCyc_GJTP_2316_MONOMER